Brevundimonas-naejangsanensis (paromita98/RECONSTRUCTION-OF-GENOME-SCALE-METABOLIC-MODEL): reductive TCA cycle I
Organism: Brevundimonas naejangsanensis
29 reactions and 6 genes.

- NAD + L-Malate <=> H+ + NADH + Oxaloacetate in the cytosol. (S)-malate:NAD+ oxidoreductase (EC 1.1.1.37), encoded by NZ_CP032707_1_1046456_1045521.
- L-Malate <=> H2O + Fumarate in the cytosol. (S)-malate hydro-lyase (fumarate-forming) (EC 4.2.1.2), encoded by NZ_CP032707_1_2383937_2382564.
- Fumarate + Menaquinol 8 => Succinate + Menaquinone 8 in the cytosol. fumarate reductase (EC 1.3.5.1), encoded by NZ_CP032707_1_1048749_1050530 or NZ_CP032707_1_1050633_1051313.
- ATP + CoA + Succinate <=> Phosphate + ADP + Succinyl-CoA in the cytosol. Succinate:CoA ligase (ADP-forming) (EC 6.2.1.5), encoded by NZ_CP032707_1_993773_992877 and NZ_CP032707_1_995020_993836.
- H+ + CO2 + Succinyl-CoA + 2 Reducedferredoxin <=> CoA + 2-Oxoglutarate + 2 Oxidizedferredoxin in the cytosol. 2-oxoglutarate synthase (EC 1.2.7.3, 1.2.7.9), no gene assigned.
- H+ + CO2 + Acetyl-CoA + 2 Reducedferredoxin <=> Pyruvate + CoA + 2 Oxidizedferredoxin in the cytosol. pyruvate ferredoxin oxidoreductase (EC 1.2.7.1, 1.2.7.2), no gene assigned.
- Pyruvate + ATP + H2CO3 => Phosphate + H+ + ADP + Oxaloacetate in the cytosol. Pyruvate:carbon-dioxide ligase (ADP-forming) (EC 6.4.1.1), no gene assigned.
- 2 H+ + Pyruvate + CoA + FMN => CO2 + Acetyl-CoA + FMNH2 in the cytosol. PDH2 (EC 1.2.7.1, 1.2.7.2), no gene assigned.
- CoA + 2-Oxobutyrate + 2 Oxidizedferredoxin => H+ + CO2 + Propionyl-CoA + 2 Reducedferredoxin in the cytosol. 2-oxobutanoate:ferredoxin 2-oxidoreductase (CoA-propionylating) (EC 1.2.7.1, 1.2.7.2), no gene assigned.
- Succinate + Ubiquinone-8 => Fumarate + Ubiquinol-8 in the cytosol. fumarate reductase complex (i.e. FRD, involved in anaerobic respiration, repressed in aerobic respiration) (EC 1.3.5.1), encoded by NZ_CP032707_1_1048749_1050530 or NZ_CP032707_1_1050633_1051313.
- Fumarate + 2-Demethylmenaquinol 8 => Succinate + 2-Demethylmenaquinone 8 in the cytosol. fumarate reductase (EC 1.3.5.1), encoded by NZ_CP032707_1_1048749_1050530 or NZ_CP032707_1_1050633_1051313.
- Succinate + Ubiquinone-6 => Fumarate + Ubiquinol-6 in the cytosol. Succinic dehydrogenase (EC 1.3.5.1), encoded by NZ_CP032707_1_1048749_1050530 or NZ_CP032707_1_1050633_1051313.
- Fumarate [cytosol] + mql7 [extracellular space] <=> Succinate [cytosol] + Menaquinone 7 [extracellular space]. succinate dehydrogenase (menaquinol 7:0 proton) (EC 1.3.5.1), encoded by NZ_CP032707_1_1048749_1050530 or NZ_CP032707_1_1050633_1051313.
- Fumarate [cytosol] + methymenaquinol 7 [extracellular space] => Succinate [cytosol] + methylmenaquinone 7 [extracellular space]. succinate dehydrogenase (methylmenaquinol 7: 0proton) (EC 1.3.5.1), encoded by NZ_CP032707_1_1048749_1050530 or NZ_CP032707_1_1050633_1051313.
- Citrate <=> Isocitrate in the cytosol. citrate hydroxymutase (EC 4.2.1.3, 4.2.1.4), no gene assigned.
- NADP + Isocitrate => CO2 + NADPH + 2-Oxoglutarate in the cytosol. Isocitrate:NADP+ oxidoreductase (decarboxylating) (EC 1.1.1.42), no gene assigned.
- NADP + Isocitrate <=> H+ + NADPH + Oxalosuccinate in the cytosol. Isocitrate:NADP+ oxidoreductase (decarboxylating) (EC 1.1.1.42), no gene assigned.
- H+ + Oxalosuccinate => CO2 + 2-Oxoglutarate in the cytosol. oxalosuccinate carboxy-lyase (2-oxoglutarate-forming) (EC 1.1.1.42), no gene assigned.
- NADP + D-threo-Isocitric acid <=> H+ + NADPH + Oxalosuccinate in the cytosol. Isocitrate:NADP+ oxidoreductase (EC 1.1.1.42), no gene assigned.
- NADP + D-erythro-Isocitric acid <=> H+ + NADPH + Oxalosuccinate in the cytosol. Isocitrate:NADP+ oxidoreductase (EC 1.1.1.42), no gene assigned.
- Isocitrate <=> H2O + cis-Aconitate in the cytosol. isocitrate hydro-lyase (cis-aconitate-forming) (EC 4.2.1.3, 4.2.1.4), no gene assigned.
- Citrate <=> H2O + cis-Aconitate in the cytosol. citrate hydro-lyase (cis-aconitate-forming) (EC 4.2.1.3, 4.2.1.4), no gene assigned.
- D-threo-Isocitric acid <=> H2O + cis-Aconitate in the cytosol. isocitrate hydro-lyase (cis-aconitate-forming) (EC 4.2.1.3, 4.2.1.4), no gene assigned.
- D-erythro-Isocitric acid <=> H2O + cis-Aconitate in the cytosol. isocitrate hydro-lyase (cis-aconitate-forming) (EC 4.2.1.3, 4.2.1.4), no gene assigned.
- H+ + ATP + CoA + Itaconate <=> Phosphate + ADP + Itaconyl-CoA in the cytosol. Itaconate:CoA ligase (ADP-forming) (EC 6.2.1.5), encoded by NZ_CP032707_1_993773_992877 and NZ_CP032707_1_995020_993836.
- Citrate <=> D-threo-Isocitric acid in the cytosol. citrate hydroxymutase (EC 4.2.1.3, 4.2.1.4), no gene assigned.
- NADP + D-threo-Isocitric acid => CO2 + NADPH + 2-Oxoglutarate in the cytosol. Isocitrate:NADP+ oxidoreductase (decarboxylating) (EC 1.1.1.42), no gene assigned.
- Citrate <=> D-erythro-Isocitric acid in the cytosol. citrate hydroxymutase (EC 4.2.1.3, 4.2.1.4), no gene assigned.
- NADP + D-erythro-Isocitric acid => CO2 + NADPH + 2-Oxoglutarate in the cytosol. Isocitrate:NADP+ oxidoreductase (decarboxylating) (EC 1.1.1.42), no gene assigned.